MetaCyc:tetrapyrrole biosynthesis I (from glutamate) in an organism or community that the file does not name
Subsystem of Model Exported from COBRA Toolbox (emilpaulitz/PCM), a genome-scale metabolic model of an organism or community that the file does not name. It holds 6 reactions and 5 genes.

1. (S)-4-Amino-5-oxopentanoate 4,5-aminomutase (R02272_EXP_1), EC 5.4.3.8
   S-4-Amino-5-oxopentanoate + 12.1737 prot_G00731 -> 5-Aminolevulinate  (chloroplast)
   Genes: ATYo_0_3G44060

2. porphobilinogen synthase (PPBS_h), EC 4.2.1.24
   2 5-Aminolevulinate + 0.671394 prot_G00284 -> 2 H2O, water + H+, proton + Porphobilinogen  (chloroplast)
   Genes: ATYo_0_1G62410

3. uroporphyrinogen I synthetase d0 (UBIS_h), EC 2.5.1.61
   H2O, water + 4 Porphobilinogen + 37.9278 prot_G01489 -> Hydroxymethylbilane + 4 Ammonia  (chloroplast)
   Genes: ATYo_0_5G16900

4. URO-synthase_d0 (UROS_h), EC 4.2.1.75
   Hydroxymethylbilane + 0.00887484 prot_G00567 -> H2O, water + Uroporphyrinogen_III  (chloroplast)
   Genes: ATYo_0_2G25620

5. URO-synthase_d0 (reversible) (UROS_h_REV), EC 4.2.1.75
   H2O, water + Uroporphyrinogen_III + 0.00887484 prot_G00567 -> Hydroxymethylbilane  (chloroplast)
   Genes: ATYo_0_2G25620

6. (S)-4-Amino-5-oxopentanoate 4,5-aminomutase (R02272_EXP_2), EC 5.4.3.8
   S-4-Amino-5-oxopentanoate + 12.2216 prot_G01423 -> 5-Aminolevulinate  (chloroplast)
   Genes: ATYo_0_5G62080